One subsystem of Results_151012_ethanol_0.25_iMM904_NADcorrected_1127_FTHFLm (tlawrence3/Tasmanian-Devil), a genome-scale metabolic model of Saccharomyces cerevisiae S288C: 11 reactions and 26 genes.
The model file names no subsystems; reactions are grouped by the subsystem or pathway that their identifiers have in BiGG, VMH, KEGG or MetaCyc, so a group may be only a fragment of its pathway.

1. Aldehyde dehydrogenase  acetylaldehyde  NAD   mitochondrial, EC 1.2.1.3, 1.2.1.5
   Acetaldehyde + H2O + NAD+ -> Acetate + 2 H + Nicotinamide adenine dinucleotide reduced  (mitochondrion)
   Genes: ALD4

2. Enolase, EC 4.2.1.11
   D Glycerate 2 phosphate <-> H2O + Phosphoenolpyruvate  (cytosol)
   Genes: ERR2 or ENO1 or ENO2 or ERR1 or ERR3

3. Pyruvate kinase, EC 2.7.1.40
   ADP + H + Phosphoenolpyruvate -> ATP + Pyruvate  (cytosol)
   Genes: CDC19 or PYK2

4. Glycogen phosphorylase
   Glycogen + Phosphate -> D Glucose 1 phosphate  (cytosol)
   Genes: GPH1

5. Hexokinase (D-glucose:ATP), EC 2.7.1.1, 2.7.1.2
   ATP + D_Glucose -> ADP + D Glucose 6 phosphate + H  (cytosol)
   Genes: HXK1 or HXK2 or GLK1

6. Glucose-6-phosphate isomerase, EC 5.3.1.9
   D Glucose 6 phosphate <-> D Fructose 6 phosphate  (cytosol)
   Genes: PGI1

7. Pyruvate dehydrogenase, EC 1.2.1, 1.2.1.51, 1.2.4.1
   Coenzyme_A + NAD+ + Pyruvate -> Acetyl_CoA + CO2 + Nicotinamide adenine dinucleotide reduced  (mitochondrion)
   Genes: (PDB1 and PDA1) and LAT1 and LPD1 and PDX1

8. Phosphoglycerate mutase, EC 5.4.2.1, 5.4.2.11, 5.4.2.12
   D Glycerate 2 phosphate <-> 3 Phospho D glycerate  (cytosol)
   Genes: GPM1 or GPM2 or GPM3

9. Phosphoglycerate kinase, EC 2.7.2.3
   3 Phospho D glycerate + ATP <-> 3 Phospho D glyceroyl phosphate + ADP  (cytosol)
   Genes: PGK1

10. Glyceraldehyde-3-phosphate dehydrogenase, EC 1.2.1.12, 1.2.1.59
   Glyceraldehyde 3 phosphate + NAD+ + Phosphate <-> 3 Phospho D glyceroyl phosphate + H + Nicotinamide adenine dinucleotide reduced  (cytosol)
   Genes: TDH1 or TDH2 or TDH3

11. Triose-phosphate isomerase, EC 5.3.1.1
   Dihydroxyacetone_phosphate <-> Glyceraldehyde 3 phosphate  (cytosol)
   Genes: TPI1

Subsystem: Glycolysis / Gluconeogenesis